One subsystem of Bacteroides_intestinalis (ChildrenGutMicrobialGEMs), a genome-scale metabolic model of Bacteroides intestinalis: 3 reactions.

- ATP + Glycerone ⇌ ADP + Glycerone-phosphate in the cyrosol. ATP:glycerone phosphotransferase (EC 2.7.1.29), no gene assigned.
- NAD + Glycerol ⇌ H+ + NADH + D-Glyceraldehyde in the cyrosol. Glycerol:NAD+ oxidoreductase (EC 1.1.1.-), no gene assigned.
- ATP + Glycerol → ADP + Glycerol-3-phosphate in the cyrosol. ATP:glycerol 3-phosphotransferase (EC 2.7.1.30), encoded by unknown gene.

Subsystem: Glycerolipid metabolism